One subsystem of P3_E8 (Mvgnu/glyclact), a genome-scale metabolic model of an organism or community that the file does not name: 4 reactions and 1 gene.
The model file names no subsystems; reactions are grouped by the subsystem or pathway that their identifiers have in BiGG, VMH, KEGG or MetaCyc, so a group may be only a fragment of its pathway.

1. Cadmium  Cd2  transport out via proton antiport  cytosolexternal
   Cadmium [cytosol] + H+ [periplasm] → Cadmium [extracellular space] + H+ [cytosol]
   Genes: PINHENFL_03344

2. Cadmium  Cd2  transport out via proton antiport  periplasmexternal
   Cadmium [periplasm] + H+ [periplasm] → Cadmium [extracellular space] + H+ [cytosol]
   Genes: PINHENFL_03344

3. Zinc  Zn2  transport out via proton antiport  cytosolexternal
   H+ [periplasm] + Zinc [cytosol] → H+ [cytosol] + Zinc [extracellular space]
   Genes: PINHENFL_03344

4. Zinc  Zn2  transport out via proton antiport  periplasmexternal
   H+ [periplasm] + Zinc [periplasm] → H+ [cytosol] + Zinc [extracellular space]
   Genes: PINHENFL_03344

Subsystem: Heavy Metal Tolerance